Cysteine and methionine metabolism in Lactobacillus taiwanensis
Subsystem of Lactobacillus taiwanensis strain 107q (Tjmoutinho/Lactobacillus), a genome-scale metabolic model of Lactobacillus taiwanensis. It holds 4 reactions and 6 genes.
The model file names no subsystems; reactions are grouped by the subsystem or pathway that their identifiers have in BiGG, VMH, KEGG or MetaCyc, so a group may be only a fragment of its pathway.

1. Methylthioadenosine methylthioribohydrolase (rxn01021_c), EC 3.2.2.16, 3.2.2.9
   H2O + 5-Methylthioadenosine ⇌ Adenine + 5-Methylthio-D-ribose  (cytosol)
   Genes: 508451_._22_._peg_._1620 and 508451_._22_._peg_._1620

2. S-Adenosyl-L-homocysteine homocysteinylribohydrolase (rxn00143_c), EC 3.2.2.9
   H2O + S-Adenosyl-homocysteine ⇌ Adenine + S-Ribosylhomocysteine  (cytosol)
   Genes: 508451_._22_._peg_._1620 and 508451_._22_._peg_._1620

3. ATP:L-methionine S-adenosyltransferase (rxn00126_c), EC 2.5.1.6
   H2O + ATP + L-Methionine → Phosphate + PPi + S-Adenosyl-L-methionine + H+  (cytosol)
   Genes: 508451_._22_._peg_._2079

4. 3-Mercaptolactate:NAD+ oxidoreductase (rxn02228_c), EC 1.1.1.27
   NAD + 3-Mercaptolactate ⇌ NADH + H+ + Mercaptopyruvate  (cytosol)
   Genes: 508451_._22_._peg_._1817 or 508451_._22_._peg_._2054 or 508451_._22_._peg_._48 or 508451_._22_._peg_._559

Genes: 508451_._22_._peg_._1620, 508451_._22_._peg_._2079, 508451_._22_._peg_._1817, 508451_._22_._peg_._2054, 508451_._22_._peg_._48, 508451_._22_._peg_._559